KBase model GCF_000284615.1: Lysine biosynthesis
Organism: Marinobacter nauticus ATCC 49840
8 reactions and 5 genes.
The model file names no subsystems; reactions are grouped by the subsystem or pathway that their identifiers have in BiGG, VMH, KEGG or MetaCyc, so a group may be only a fragment of its pathway.

reaction | equation | compartment | EC | gene rule | PMID
rxn03012 | L-2-Amino-6-oxopimelate => H2O + H+ + tetrahydrodipicolinate | cytosol | 3.5.99.- | - | -
Succinyl-CoA:2,3,4,5-tetrahydropyridine-2,6-dicarboxylate N-succinyltransferase | CoA + N-Succinyl-L-2-amino-6-oxopimelate => H2O + Succinyl-CoA + tetrahydrodipicolinate | cytosol | 2.3.1.117 | dapD [MARHY_RS11815] | -
N-Succinyl-LL-2,6-diaminoheptanedioate amidohydrolase | H2O + N-Succinyl-L-2,6-diaminopimelate <=> Succinate + LL-2,6-Diaminopimelate | cytosol | 3.5.1.18 | dapE [MARHY_RS11820] | -
LL-2,6-Diaminoheptanedioate 2-epimerase | LL-2,6-Diaminopimelate <=> meso-2,6-Diaminopimelate | cytosol | 5.1.1.7 | dapF [MARHY_RS01980] | -
UDP-N-acetylmuramoyl-L-alanyl-D-glutamate:(L)-meso-2,6-diaminoheptanedioate gamma-ligase (ADP-forming) | ATP + meso-2,6-Diaminopimelate + UDP-N-acetylmuramoyl-L-alanyl-D-glutamate => ADP + Phosphate + H+ + UDP-N-acetylmuramoyl-L-alanyl-D-gamma-glutamyl-meso-2-6-diaminopimelate | cytosol | 6.3.2.13 | MARHY_RS03775 | -
UDP-N-acetylmuramoyl-L-alanyl-D-glutamyl-meso-2,6-diaminoheptanedioate:D-alanyl-D-alanine ligase(ADP-forming) | ATP + Ala-Ala + UDP-N-acetylmuramoyl-L-alanyl-D-gamma-glutamyl-meso-2-6-diaminopimelate => ADP + Phosphate + H+ + UDP-N-acetylmuramoyl-L-alanyl-D-glutamyl-6-carboxy-L-lysyl-D-alanyl- D-alanine | cytosol | 6.3.2.10, 6.3.2.15 | - | -
meso-2,6-diaminoheptanedioate carboxy-lyase (L-lysine-forming) | H+ + meso-2,6-Diaminopimelate => CO2 + L-Lysine | cytosol | 4.1.1.20 | lysA [MARHY_RS01975] | -
2,3,4,5-Tetrahydrodipicolinate:NADP+ oxidoreductase | NADPH + H+ + Dihydrodipicolinate => NADP + tetrahydrodipicolinate | cytosol | 1.3.1.26 | - | -